EMBL GEMs Yokenella regensburgei ATCC 49455: Glycerophospholipid metabolism (part 1 of 2)
Organism: Yokenella regensburgei ATCC 49455
224 reactions and 27 genes.
The model file names no subsystems; reactions are grouped by the subsystem or pathway that their identifiers have in BiGG, VMH, KEGG or MetaCyc, so a group may be only a fragment of its pathway.

reaction | equation | compartment | EC | gene rule | PMID
ACPPAT120: Acyl-(acyl carrier protein):phosphate acyltransferase (C12:0) | Dodecanoyl-ACP (n-C12:0ACP) + H+ + Phosphate => Acyl carrier protein + Dodecanoly-phosphate (n-C12:0) | cytosol | - | acpP [WP_000103754_1] and WP_038258244.1 | -
APG3PAT120: Acyl-phosphate:glycerol-3-phosphate acyltransferase (C12:0) | Dodecanoly-phosphate (n-C12:0) + Glycerol 3-phosphate => 1-dodecanoyl-sn-glycerol 3-phosphate + H+ + Phosphate | cytosol | - | plsY [WP_038255825_1] | -
AGPAT120: 1-tetradecanoyl-sn-glycerol 3-phosphate O-acyltransferase (n-C12:0) | 1-dodecanoyl-sn-glycerol 3-phosphate + Dodecanoyl-ACP (n-C12:0ACP) => Acyl carrier protein + 1,2-didodecanoyl-sn-glycerol 3-phosphate | cytosol | 2.3.1.51 | plsC [WP_006818278_1] | -
DASYN120: CDP-diacylglycerol synthetase (n-C12:0) | CTP + H+ + 1,2-didodecanoyl-sn-glycerol 3-phosphate => CDP-1,2-didodecanoylglycerol + Diphosphate | cytosol | 2.7.7.41 | cdsA [WP_006817221_1] | -
CDAPPA120: CDP-Diacylglycerol pyrophostatase (n-C12:0) | CDP-1,2-didodecanoylglycerol + H2O => CMP + 2 H+ + 1,2-didodecanoyl-sn-glycerol 3-phosphate | cytosol | 3.6.1.26 | WP_038253584.1 or WP_038256936.1 | -
PAPA120: Phosphatidate phosphatase (n-C12:0) | H2O + 1,2-didodecanoyl-sn-glycerol 3-phosphate => 1,2-Diacyl-sn-glycerol (didodecanoyl, n-C12:0) + Phosphate | cytosol | - | WP_038257866.1 | -
DAGK120: Diacylglycerol kinase (n-C12:0) | 1,2-Diacyl-sn-glycerol (didodecanoyl, n-C12:0) + ATP => ADP + H+ + 1,2-didodecanoyl-sn-glycerol 3-phosphate | cytosol | - | C7387_RS15205 [WP_006816680_1] | -
PGSA120: Phosphatidylglycerol synthase (n-C12:0) | CDP-1,2-didodecanoylglycerol + Glycerol 3-phosphate => CMP + H+ + Phosphatidylglycerophosphate (didodecanoyl, n-C12:0) | cytosol | 2.7.8.5 | pgsA [WP_006820475_1] | -
PGPP120: Phosphatidylglycerol phosphate phosphatase (n-C14:0) | H2O + Phosphatidylglycerophosphate (didodecanoyl, n-C12:0) => Phosphatidylglycerol (didodecanoyl, n-C12:0) + Phosphate | cytosol | 3.1.3.27 | pgpA [WP_038254232_1] or WP_038257866.1 | -
PSSA120: Phosphatidylserine syntase (n-C12:0) | CDP-1,2-didodecanoylglycerol + L-Serine => CMP + H+ + Phosphatidylserine (didodecanoyl, n-C12:0) | cytosol | 2.7.8.8 | WP_006821232.1 | -
PSD120: Phosphatidylserine decarboxylase (n-C12:0) | H+ + Phosphatidylserine (didodecanoyl, n-C12:0) => CO2 + Phosphatidylethanolamine (didodecanoyl, n-C12:0) | cytosol | 4.1.1.65 | asd [WP_038252689_1] | -
APH120: Acylphosphatase (C12:0) | Dodecanoly-phosphate (n-C12:0) + H2O => Dodecanoate (n-C12:0) + 2 H+ + Phosphate | cytosol | - | yccX [WP_038258460_1] | -
2AGPEAT120: 2-acyl-glycerophospho-ethanolamine acyltransferase (n-C12:0) | 2-Acyl-sn-glycero-3-phosphoethanolamine (n-C12:0) + ATP + Dodecanoate (n-C12:0) => AMP + Phosphatidylethanolamine (didodecanoyl, n-C12:0) + Diphosphate | cytosol | - | WP_038255382.1 | -
2AGPGAT120: 2-acyl-glycerophospho-glycerol acyltransferase (n-C12:0) | 2-Acyl-sn-glycero-3-phosphoglycerol (n-C12:0) + ATP + Dodecanoate (n-C12:0) => AMP + Phosphatidylglycerol (didodecanoyl, n-C12:0) + Diphosphate | cytosol | - | WP_038255382.1 | -
ACPPAT140: Acyl-(acyl carrier protein):phosphate acyltransferase (C14:0) | H+ + Myristoyl-ACP (n-C14:0ACP) + Phosphate => Acyl carrier protein + Tetradecanoyl-phosphate (n-C14:0) | cytosol | - | acpP [WP_000103754_1] and WP_038258244.1 | -
APG3PAT140: Acyl-phosphate:glycerol-3-phosphate acyltransferase (C14:0) | Glycerol 3-phosphate + Tetradecanoyl-phosphate (n-C14:0) => 1-tetradecanoyl-sn-glycerol 3-phosphate + H+ + Phosphate | cytosol | - | plsY [WP_038255825_1] | -
AGPAT140: 1-tetradecanoyl-sn-glycerol 3-phosphate O-acyltransferase (n-C14:0) | 1-tetradecanoyl-sn-glycerol 3-phosphate + Myristoyl-ACP (n-C14:0ACP) => Acyl carrier protein + 1,2-ditetradecanoyl-sn-glycerol 3-phosphate | cytosol | 2.3.1.51 | plsC [WP_006818278_1] | -
DASYN140: CDP-diacylglycerol synthetase (n-C14:0) | CTP + H+ + 1,2-ditetradecanoyl-sn-glycerol 3-phosphate => CDP-1,2-ditetradecanoylglycerol + Diphosphate | cytosol | 2.7.7.41 | cdsA [WP_006817221_1] | -
CDAPPA140: CDP-Diacylglycerol pyrophostatase (n-C14:0) | CDP-1,2-ditetradecanoylglycerol + H2O => CMP + 2 H+ + 1,2-ditetradecanoyl-sn-glycerol 3-phosphate | cytosol | 3.6.1.26 | WP_038253584.1 or WP_038256936.1 | -
PAPA140: Phosphatidate phosphatase (n-C14:0) | H2O + 1,2-ditetradecanoyl-sn-glycerol 3-phosphate => 1,2-Diacyl-sn-glycerol (ditetradecanoyl, n-C14:0) + Phosphate | cytosol | - | WP_038257866.1 | -
DAGK140: Diacylglycerol kinase (n-C14:0) | 1,2-Diacyl-sn-glycerol (ditetradecanoyl, n-C14:0) + ATP => ADP + H+ + 1,2-ditetradecanoyl-sn-glycerol 3-phosphate | cytosol | - | C7387_RS15205 [WP_006816680_1] | -
PGSA140: Phosphatidylglycerol synthase (n-C14:0) | CDP-1,2-ditetradecanoylglycerol + Glycerol 3-phosphate => CMP + H+ + Phosphatidylglycerophosphate (ditetradecanoyl, n-C14:0) | cytosol | - | pgsA [WP_006820475_1] | -
PGPP140: Phosphatidylglycerol phosphate phosphatase (n-C14:0) | H2O + Phosphatidylglycerophosphate (ditetradecanoyl, n-C14:0) => Phosphatidylglycerol (ditetradecanoyl, n-C14:0) + Phosphate | cytosol | - | pgpA [WP_038254232_1] or WP_038257866.1 | -
PSSA140: Phosphatidylserine syntase (n-C14:0) | CDP-1,2-ditetradecanoylglycerol + L-Serine => CMP + H+ + Phosphatidylserine (ditetradecanoyl, n-C14:0) | cytosol | - | WP_006821232.1 | -
PSD140: Phosphatidylserine decarboxylase (n-C14:0) | H+ + Phosphatidylserine (ditetradecanoyl, n-C14:0) => CO2 + Phosphatidylethanolamine (ditetradecanoyl, n-C14:0) | cytosol | - | asd [WP_038252689_1] | -
APH140: Acylphosphatase (C14:0) | H2O + Tetradecanoyl-phosphate (n-C14:0) => 2 H+ + Phosphate + Tetradecanoate (n-C14:0) | cytosol | - | yccX [WP_038258460_1] | -
2AGPEAT140: 2-acyl-glycerophospho-ethanolamine acyltransferase (n-C14:0) | 2-Acyl-sn-glycero-3-phosphoethanolamine (n-C14:0) + ATP + Tetradecanoate (n-C14:0) => AMP + Phosphatidylethanolamine (ditetradecanoyl, n-C14:0) + Diphosphate | cytosol | - | WP_038255382.1 | -
2AGPGAT140: 2-acyl-glycerophospho-glycerol acyltransferase (n-C14:0) | 2-Acyl-sn-glycero-3-phosphoglycerol (n-C14:0) + ATP + Tetradecanoate (n-C14:0) => AMP + Phosphatidylglycerol (ditetradecanoyl, n-C14:0) + Diphosphate | cytosol | - | WP_038255382.1 | -
ACPPAT141: Acyl-(acyl carrier protein):phosphate acyltransferase (C14:1) | H+ + Phosphate + Cis-tetradec-7-enoyl-[acyl-carrier protein] (n-C14:1) => Acyl carrier protein + Tetradecanoyl-phosphate (n-C14:1) | cytosol | - | acpP [WP_000103754_1] and WP_038258244.1 | -
APG3PAT141: Acyl-phosphate:glycerol-3-phosphate acyltransferase (C14:1) | Glycerol 3-phosphate + Tetradecanoyl-phosphate (n-C14:1) => 1-tetradec-7-enoyl-sn-glycerol 3-phosphate + H+ + Phosphate | cytosol | - | plsY [WP_038255825_1] | -
AGPAT141: 1-tetradec-7-enoyl-sn-glycerol 3-phosphate O-acyltransferase (n-C14:1) | 1-tetradec-7-enoyl-sn-glycerol 3-phosphate + Cis-tetradec-7-enoyl-[acyl-carrier protein] (n-C14:1) => Acyl carrier protein + 1,2-ditetradec-7-enoyl-sn-glycerol 3-phosphate | cytosol | 2.3.1.51 | plsC [WP_006818278_1] | -
DASYN141: CDP-diacylglycerol synthetase (n-C14:1) | CTP + H+ + 1,2-ditetradec-7-enoyl-sn-glycerol 3-phosphate => CDP-1,2-ditetradec-7-enoylglycerol + Diphosphate | cytosol | 2.7.7.41 | cdsA [WP_006817221_1] | -
CDAPPA141: CDP-Diacylglycerol pyrophostatase (n-C14:1) | CDP-1,2-ditetradec-7-enoylglycerol + H2O => CMP + 2 H+ + 1,2-ditetradec-7-enoyl-sn-glycerol 3-phosphate | cytosol | 3.6.1.26 | WP_038253584.1 or WP_038256936.1 | -
PAPA141: Phosphatidate phosphatase (n-C14:1) | H2O + 1,2-ditetradec-7-enoyl-sn-glycerol 3-phosphate => 1,2-Diacyl-sn-glycerol (ditetradec-7-enoyl, n-C14:1) + Phosphate | cytosol | - | WP_038257866.1 | -
DAGK141: Diacylglycerol kinase (n-C14:1) | 1,2-Diacyl-sn-glycerol (ditetradec-7-enoyl, n-C14:1) + ATP => ADP + H+ + 1,2-ditetradec-7-enoyl-sn-glycerol 3-phosphate | cytosol | - | C7387_RS15205 [WP_006816680_1] | -
PGSA141: Phosphatidylglycerol synthase (n-C14:1) | CDP-1,2-ditetradec-7-enoylglycerol + Glycerol 3-phosphate => CMP + H+ + Phosphatidylglycerophosphate (ditetradec-7-enoyl, n-C14:1) | cytosol | - | pgsA [WP_006820475_1] | -
PGPP141: Phosphatidylglycerol phosphate phosphatase (n-C14:1) | H2O + Phosphatidylglycerophosphate (ditetradec-7-enoyl, n-C14:1) => Phosphatidylglycerol (ditetradec-7-enoyl, n-C14:1) + Phosphate | cytosol | - | pgpA [WP_038254232_1] or WP_038257866.1 | -
PSSA141: Phosphatidylserine syntase (n-C14:1) | CDP-1,2-ditetradec-7-enoylglycerol + L-Serine => CMP + H+ + Phosphatidylserine (ditetradec-7-enoyl, n-C14:1) | cytosol | - | WP_006821232.1 | -
PSD141: Phosphatidylserine decarboxylase (n-C14:1) | H+ + Phosphatidylserine (ditetradec-7-enoyl, n-C14:1) => CO2 + Phosphatidylethanolamine (ditetradec-7-enoyl, n-C14:1) | cytosol | - | asd [WP_038252689_1] | -
APH141: Acylphosphatase (C14:1) | H2O + Tetradecanoyl-phosphate (n-C14:1) => 2 H+ + Phosphate + Tetradecenoate (n-C14:1) | cytosol | - | yccX [WP_038258460_1] | -
2AGPEAT141: 2-acyl-glycerophospho-ethanolamine acyltransferase (n-C14:1) | 2-Acyl-sn-glycero-3-phosphoethanolamine (n-C14:1) + ATP + Tetradecenoate (n-C14:1) => AMP + Phosphatidylethanolamine (ditetradec-7-enoyl, n-C14:1) + Diphosphate | cytosol | - | WP_038255382.1 | -
2AGPGAT141: 2-acyl-glycerophospho-glycerol acyltransferase (n-C14:1) | 2-Acyl-sn-glycero-3-phosphoglycerol (n-C14:1) + ATP + Tetradecenoate (n-C14:1) => AMP + Phosphatidylglycerol (ditetradec-7-enoyl, n-C14:1) + Diphosphate | cytosol | - | WP_038255382.1 | -
ACPPAT160: Acyl-(acyl carrier protein):phosphate acyltransferase (C16:0) | H+ + Palmitoyl-ACP (n-C16:0ACP) + Phosphate => Acyl carrier protein + Hexadecanoyl-phosphate (n-C16:0) | cytosol | - | acpP [WP_000103754_1] and WP_038258244.1 | -
APG3PAT160: Acyl-phosphate:glycerol-3-phosphate acyltransferase (C16:0) | Glycerol 3-phosphate + Hexadecanoyl-phosphate (n-C16:0) => 1-hexadecanoyl-sn-glycerol 3-phosphate + H+ + Phosphate | cytosol | - | plsY [WP_038255825_1] | -
AGPAT160: 1-hexadecanoyl-sn-glycerol 3-phosphate O-acyltransferase (n-C16:0) | 1-hexadecanoyl-sn-glycerol 3-phosphate + Palmitoyl-ACP (n-C16:0ACP) => Acyl carrier protein + 1,2-dihexadecanoyl-sn-glycerol 3-phosphate | cytosol | 2.3.1.51 | plsC [WP_006818278_1] or WP_038254163.1 | -
DASYN160: CDP-diacylglycerol synthetase (n-C16:0) | CTP + H+ + 1,2-dihexadecanoyl-sn-glycerol 3-phosphate => CDP-1,2-dihexadecanoylglycerol + Diphosphate | cytosol | 2.7.7.41 | cdsA [WP_006817221_1] | -
CDAPPA160: CDP-Diacylglycerol pyrophostatase (n-C16:0) | CDP-1,2-dihexadecanoylglycerol + H2O => CMP + 2 H+ + 1,2-dihexadecanoyl-sn-glycerol 3-phosphate | cytosol | 3.6.1.26 | WP_038253584.1 or WP_038256936.1 | -
PAPA160: Phosphatidate phosphatase (n-C16:0) | H2O + 1,2-dihexadecanoyl-sn-glycerol 3-phosphate => 1,2-Diacyl-sn-glycerol (dihexadecanoyl, n-C16:0) + Phosphate | cytosol | 3.1.3.4 | WP_038257866.1 | -
DAGK160: Diacylglycerol kinase (n-C16:0) | 1,2-Diacyl-sn-glycerol (dihexadecanoyl, n-C16:0) + ATP => ADP + H+ + 1,2-dihexadecanoyl-sn-glycerol 3-phosphate | cytosol | 2.7.1.107 | C7387_RS15205 [WP_006816680_1] | -
PGSA160: Phosphatidylglycerol synthase (n-C16:0) | CDP-1,2-dihexadecanoylglycerol + Glycerol 3-phosphate => CMP + H+ + Phosphatidylglycerophosphate (dihexadecanoyl, n-C16:0) | cytosol | 2.7.8.5 | pgsA [WP_006820475_1] | -
PGPP160: Phosphatidylglycerol phosphate phosphatase (n-C16:0) | H2O + Phosphatidylglycerophosphate (dihexadecanoyl, n-C16:0) => Phosphatidylglycerol (dihexadecanoyl, n-C16:0) + Phosphate | cytosol | 3.1.3.27 | pgpA [WP_038254232_1] or WP_038257866.1 | -
PSSA160: Phosphatidylserine syntase (n-C16:0) | CDP-1,2-dihexadecanoylglycerol + L-Serine => CMP + H+ + Phosphatidylserine (dihexadecanoyl, n-C16:0) | cytosol | 2.7.8.8 | WP_006821232.1 | -
PSD160: Phosphatidylserine decarboxylase (n-C16:0) | H+ + Phosphatidylserine (dihexadecanoyl, n-C16:0) => CO2 + Phosphatidylethanolamine (dihexadecanoyl, n-C16:0) | cytosol | 4.1.1.65 | asd [WP_038252689_1] | -
APH160: Acylphosphatase (C16:0) | H2O + Hexadecanoyl-phosphate (n-C16:0) => 2 H+ + Hexadecanoate (n-C16:0) + Phosphate | cytosol | - | yccX [WP_038258460_1] | -
2AGPEAT160: 2-acyl-glycerophospho-ethanolamine acyltransferase (n-C16:0) | 2-Acyl-sn-glycero-3-phosphoethanolamine (n-C16:0) + ATP + Hexadecanoate (n-C16:0) => AMP + Phosphatidylethanolamine (dihexadecanoyl, n-C16:0) + Diphosphate | cytosol | 2.3.1.40 | WP_038255382.1 | -
2AGPGAT160: 2-acyl-glycerophospho-glycerol acyltransferase (n-C16:0) | 2-Acyl-sn-glycero-3-phosphoglycerol (n-C16:0) + ATP + Hexadecanoate (n-C16:0) => AMP + Phosphatidylglycerol (dihexadecanoyl, n-C16:0) + Diphosphate | cytosol | - | WP_038255382.1 | -
ACPPAT161: Acyl-(acyl carrier protein):phosphate acyltransferase (C16:1) | H+ + Cis-hexadec-9-enoyl-[acyl-carrier protein] (n-C16:1) + Phosphate => Acyl carrier protein + Hexadecanoyl-phosphate (n-C16:1) | cytosol | - | acpP [WP_000103754_1] and WP_038258244.1 | -
APG3PAT161: Acyl-phosphate:glycerol-3-phosphate acyltransferase (C16:1) | Glycerol 3-phosphate + Hexadecanoyl-phosphate (n-C16:1) => 1-hexadec-9-enoyl-sn-glycerol 3-phosphate + H+ + Phosphate | cytosol | - | plsY [WP_038255825_1] | -
AGPAT161: 1-hexadec-7-enoyl-sn-glycerol 3-phosphate O-acyltransferase (n-C16:1) | 1-hexadec-9-enoyl-sn-glycerol 3-phosphate + Cis-hexadec-9-enoyl-[acyl-carrier protein] (n-C16:1) => Acyl carrier protein + 1,2-dihexadec-9-enoyl-sn-glycerol 3-phosphate | cytosol | 2.3.1.51 | plsC [WP_006818278_1] | -
DASYN161: CDP-diacylglycerol synthetase (n-C16:1) | CTP + H+ + 1,2-dihexadec-9-enoyl-sn-glycerol 3-phosphate => CDP-1,2-dihexadec-9-enoylglycerol + Diphosphate | cytosol | 2.7.7.41 | cdsA [WP_006817221_1] | -
CDAPPA161: CDP-Diacylglycerol pyrophostatase (n-C16:1) | CDP-1,2-dihexadec-9-enoylglycerol + H2O => CMP + 2 H+ + 1,2-dihexadec-9-enoyl-sn-glycerol 3-phosphate | cytosol | 3.6.1.26 | WP_038253584.1 or WP_038256936.1 | -
PAPA161: Phosphatidate phosphatase (n-C16:1) | H2O + 1,2-dihexadec-9-enoyl-sn-glycerol 3-phosphate => 1,2-Diacyl-sn-glycerol (dihexadec-9-enoyl, n-C16:1) + Phosphate | cytosol | - | WP_038257866.1 | -
DAGK161: Diacylglycerol kinase (n-C16:1) | 1,2-Diacyl-sn-glycerol (dihexadec-9-enoyl, n-C16:1) + ATP => ADP + H+ + 1,2-dihexadec-9-enoyl-sn-glycerol 3-phosphate | cytosol | - | C7387_RS15205 [WP_006816680_1] | -
PGSA161: Phosphatidylglycerol synthase (n-C16:1) | CDP-1,2-dihexadec-9-enoylglycerol + Glycerol 3-phosphate => CMP + H+ + Phosphatidylglycerophosphate (dihexadec-9-enoyl, n-C16:1) | cytosol | 2.7.8.5 | pgsA [WP_006820475_1] | -
PGPP161: Phosphatidylglycerol phosphate phosphatase (n-C16:1) | H2O + Phosphatidylglycerophosphate (dihexadec-9-enoyl, n-C16:1) => Phosphatidylglycerol (dihexadec-9-enoyl, n-C16:1) + Phosphate | cytosol | 3.1.3.27 | pgpA [WP_038254232_1] or WP_038257866.1 | -
PSSA161: Phosphatidylserine syntase (n-C16:1) | CDP-1,2-dihexadec-9-enoylglycerol + L-Serine => CMP + H+ + Phosphatidylserine (dihexadec-9-enoyl, n-C16:1) | cytosol | 2.7.8.8 | WP_006821232.1 | -
PSD161: Phosphatidylserine decarboxylase (n-C16:1) | H+ + Phosphatidylserine (dihexadec-9-enoyl, n-C16:1) => CO2 + Phosphatidylethanolamine (dihexadec-9enoyl, n-C16:1) | cytosol | 4.1.1.65 | asd [WP_038252689_1] | -
APH161: Acylphosphatase (C16:1) | H2O + Hexadecanoyl-phosphate (n-C16:1) => 2 H+ + Hexadecenoate (n-C16:1) + Phosphate | cytosol | - | yccX [WP_038258460_1] | -
2AGPEAT161: 2-acyl-glycerophospho-ethanolamine acyltransferase (n-C16:1) | 2-Acyl-sn-glycero-3-phosphoethanolamine (n-C16:1) + ATP + Hexadecenoate (n-C16:1) => AMP + Phosphatidylethanolamine (dihexadec-9enoyl, n-C16:1) + Diphosphate | cytosol | - | WP_038255382.1 | -
2AGPGAT161: 2-acyl-glycerophospho-glycerol acyltransferase (n-C16:1) | 2-Acyl-sn-glycero-3-phosphoglycerol (n-C16:1) + ATP + Hexadecenoate (n-C16:1) => AMP + Phosphatidylglycerol (dihexadec-9-enoyl, n-C16:1) + Diphosphate | cytosol | - | WP_038255382.1 | -
ACPPAT180: Acyl-(acyl carrier protein):phosphate acyltransferase (C18:0) | H+ + Octadecanoyl-ACP (n-C18:0ACP) + Phosphate => Acyl carrier protein + Octadecanoyl-phosphate (n-C18:0) | cytosol | - | acpP [WP_000103754_1] and WP_038258244.1 | -
APG3PAT180: Acyl-phosphate:glycerol-3-phosphate acyltransferase (C18:0) | Glycerol 3-phosphate + Octadecanoyl-phosphate (n-C18:0) => 1-octadecanoyl-sn-glycerol 3-phosphate + H+ + Phosphate | cytosol | - | plsY [WP_038255825_1] | -
AGPAT180: 1-octadecanoyl-sn-glycerol 3-phosphate O-acyltransferase (n-C18:0) | 1-octadecanoyl-sn-glycerol 3-phosphate + Octadecanoyl-ACP (n-C18:0ACP) => Acyl carrier protein + 1,2-dioctadecanoyl-sn-glycerol 3-phosphate | cytosol | 2.3.1.51 | plsC [WP_006818278_1] | -
DASYN180: CDP-diacylglycerol synthetase (n-C18:0) | CTP + H+ + 1,2-dioctadecanoyl-sn-glycerol 3-phosphate => CDP-1,2-dioctadecanoylglycerol + Diphosphate | cytosol | 2.7.7.41 | cdsA [WP_006817221_1] | -
CDAPPA180: CDP-Diacylglycerol pyrophostatase (n-C18:0) | CDP-1,2-dioctadecanoylglycerol + H2O => CMP + 2 H+ + 1,2-dioctadecanoyl-sn-glycerol 3-phosphate | cytosol | 3.6.1.26 | WP_038253584.1 or WP_038256936.1 | -
PAPA180: Phosphatidate phosphatase (n-C18:0) | H2O + 1,2-dioctadecanoyl-sn-glycerol 3-phosphate => 1,2-Diacyl-sn-glycerol (dioctadecanoyl, n-C18:0) + Phosphate | cytosol | - | WP_038257866.1 | -
DAGK180: Diacylglycerol kinase (n-C18:0) | 1,2-Diacyl-sn-glycerol (dioctadecanoyl, n-C18:0) + ATP => ADP + H+ + 1,2-dioctadecanoyl-sn-glycerol 3-phosphate | cytosol | - | C7387_RS15205 [WP_006816680_1] | -
PGSA180: Phosphatidylglycerol synthase (n-C18:0) | CDP-1,2-dioctadecanoylglycerol + Glycerol 3-phosphate => CMP + H+ + Phosphatidylglycerophosphate (dioctadecanoyl, n-C18:0) | cytosol | 2.7.8.5 | pgsA [WP_006820475_1] | -
PGPP180: Phosphatidylglycerol phosphate phosphatase (n-C18:0) | H2O + Phosphatidylglycerophosphate (dioctadecanoyl, n-C18:0) => Phosphatidylglycerol (dioctadecanoyl, n-C18:0) + Phosphate | cytosol | 3.1.3.27 | pgpA [WP_038254232_1] or WP_038257866.1 | -
PSSA180: Phosphatidylserine syntase (n-C18:0) | CDP-1,2-dioctadecanoylglycerol + L-Serine => CMP + H+ + Phosphatidylserine (dioctadecanoyl, n-C18:0) | cytosol | 2.7.8.8 | WP_006821232.1 | -
PSD180: Phosphatidylserine decarboxylase (n-C18:0) | H+ + Phosphatidylserine (dioctadecanoyl, n-C18:0) => CO2 + Phosphatidylethanolamine (dioctadecanoyl, n-C18:0) | cytosol | 4.1.1.65 | asd [WP_038252689_1] | -
APH180: Acylphosphatase (C18:0) | H2O + Octadecanoyl-phosphate (n-C18:0) => 2 H+ + Octadecanoate (n-C18:0) + Phosphate | cytosol | - | yccX [WP_038258460_1] | -
2AGPEAT180: 2-acyl-glycerophospho-ethanolamine acyltransferase (n-C18:0) | 2-Acyl-sn-glycero-3-phosphoethanolamine (n-C18:0) + ATP + Octadecanoate (n-C18:0) => AMP + Phosphatidylethanolamine (dioctadecanoyl, n-C18:0) + Diphosphate | cytosol | 2.3.1.40 | WP_038255382.1 | -
2AGPGAT180: 2-acyl-glycerophospho-glycerol acyltransferase (n-C18:0) | 2-Acyl-sn-glycero-3-phosphoglycerol (n-C18:0) + ATP + Octadecanoate (n-C18:0) => AMP + Phosphatidylglycerol (dioctadecanoyl, n-C18:0) + Diphosphate | cytosol | - | WP_038255382.1 | -
ACPPAT181: Acyl-(acyl carrier protein):phosphate acyltransferase (C18:1) | H+ + Cis-octadec-11-enoyl-[acyl-carrier protein] (n-C18:1) + Phosphate => Acyl carrier protein + Octadecanoyl-phosphate (n-C18:1) | cytosol | - | acpP [WP_000103754_1] and WP_038258244.1 | -
APG3PAT181: Acyl-phosphate:glycerol-3-phosphate acyltransferase (C18:1) | Glycerol 3-phosphate + Octadecanoyl-phosphate (n-C18:1) => 1-octadec-11-enoyl-sn-glycerol 3-phosphate + H+ + Phosphate | cytosol | - | plsY [WP_038255825_1] | -
AGPAT181: 1-octadec-7-enoyl-sn-glycerol 3-phosphate O-acyltransferase (n-C18:1) | 1-octadec-11-enoyl-sn-glycerol 3-phosphate + Cis-octadec-11-enoyl-[acyl-carrier protein] (n-C18:1) => Acyl carrier protein + 1,2-dioctadec-11-enoyl-sn-glycerol 3-phosphate | cytosol | 2.3.1.51 | plsC [WP_006818278_1] | -
DASYN181: CDP-diacylglycerol synthetase (n-C18:1) | CTP + H+ + 1,2-dioctadec-11-enoyl-sn-glycerol 3-phosphate => CDP-1,2-dioctadec-11-enoylglycerol + Diphosphate | cytosol | 2.7.7.41 | cdsA [WP_006817221_1] | -
CDAPPA181: CDP-Diacylglycerol pyrophostatase (n-C18:1) | CDP-1,2-dioctadec-11-enoylglycerol + H2O => CMP + 2 H+ + 1,2-dioctadec-11-enoyl-sn-glycerol 3-phosphate | cytosol | 3.6.1.26 | WP_038253584.1 or WP_038256936.1 | -
PAPA181: Phosphatidate phosphatase (n-C18:1) | H2O + 1,2-dioctadec-11-enoyl-sn-glycerol 3-phosphate => 1,2-Diacyl-sn-glycerol (dioctadec-11-enoyl, n-C18:1) + Phosphate | cytosol | - | WP_038257866.1 | -
DAGK181: Diacylglycerol kinase (n-C18:1) | 1,2-Diacyl-sn-glycerol (dioctadec-11-enoyl, n-C18:1) + ATP => ADP + H+ + 1,2-dioctadec-11-enoyl-sn-glycerol 3-phosphate | cytosol | - | C7387_RS15205 [WP_006816680_1] | -
PGSA181: Phosphatidylglycerol synthase (n-C18:1) | CDP-1,2-dioctadec-11-enoylglycerol + Glycerol 3-phosphate => CMP + H+ + Phosphatidylglycerophosphate (dioctadec-11-enoyl, n-C18:1) | cytosol | 2.7.8.5 | pgsA [WP_006820475_1] | -
PGPP181: Phosphatidylglycerol phosphate phosphatase (n-C18:1) | H2O + Phosphatidylglycerophosphate (dioctadec-11-enoyl, n-C18:1) => Phosphatidylglycerol (dioctadec-11-enoyl, n-C18:1) + Phosphate | cytosol | 3.1.3.27 | pgpA [WP_038254232_1] or WP_038257866.1 | -
PSSA181: Phosphatidylserine syntase (n-C18:1) | CDP-1,2-dioctadec-11-enoylglycerol + L-Serine => CMP + H+ + Phosphatidylserine (dioctadec-11-enoyl, n-C18:1) | cytosol | 2.7.8.8 | WP_006821232.1 | -
PSD181: Phosphatidylserine decarboxylase (n-C18:1) | H+ + Phosphatidylserine (dioctadec-11-enoyl, n-C18:1) => CO2 + Phosphatidylethanolamine (dioctadec-11-enoyl, n-C18:1) | cytosol | 4.1.1.65 | asd [WP_038252689_1] | -
APH181: Acylphosphatase (C18:1) | H2O + Octadecanoyl-phosphate (n-C18:1) => 2 H+ + Octadecenoate (n-C18:1) + Phosphate | cytosol | - | yccX [WP_038258460_1] | -
2AGPEAT181: 2-acyl-glycerophospho-ethanolamine acyltransferase (n-C18:1) | 2-Acyl-sn-glycero-3-phosphoethanolamine (n-C18:1) + ATP + Octadecenoate (n-C18:1) => AMP + Phosphatidylethanolamine (dioctadec-11-enoyl, n-C18:1) + Diphosphate | cytosol | - | WP_038255382.1 | -
2AGPGAT181: 2-acyl-glycerophospho-glycerol acyltransferase (n-C18:1) | 2-Acyl-sn-glycero-3-phosphoglycerol (n-C18:1) + ATP + Octadecenoate (n-C18:1) => AMP + Phosphatidylglycerol (dioctadec-11-enoyl, n-C18:1) + Diphosphate | cytosol | - | WP_038255382.1 | -
GPDDA1: Glycerophosphodiester phosphodiesterase (Glycerophosphocholine) | Sn-Glycero-3-phosphocholine + H2O => Choline + Glycerol 3-phosphate + H+ | cytosol | 3.1.4.46 | ugpQ [WP_038253860_1] or WP_038256307.1 | -
G3PAT120: Glycerol-3-phosphate acyltransferase (C12:0) | Dodecanoyl-ACP (n-C12:0ACP) + Glycerol 3-phosphate => 1-dodecanoyl-sn-glycerol 3-phosphate + Acyl carrier protein | cytosol | 2.3.1.15 | plsB [WP_006816679_1] or (acpP [WP_000103754_1] and plsB [WP_006816679_1]) | -
G3PAT140: Glycerol-3-phosphate acyltransferase (C14:0) | Glycerol 3-phosphate + Myristoyl-ACP (n-C14:0ACP) => 1-tetradecanoyl-sn-glycerol 3-phosphate + Acyl carrier protein | cytosol | 2.3.1.15 | plsB [WP_006816679_1] or (acpP [WP_000103754_1] and plsB [WP_006816679_1]) | -
G3PAT141: Glycerol-3-phosphate acyltransferase (C14:1) | Glycerol 3-phosphate + Cis-tetradec-7-enoyl-[acyl-carrier protein] (n-C14:1) => 1-tetradec-7-enoyl-sn-glycerol 3-phosphate + Acyl carrier protein | cytosol | 2.3.1.15 | plsB [WP_006816679_1] or (acpP [WP_000103754_1] and plsB [WP_006816679_1]) | -
G3PAT160: Glycerol-3-phosphate acyltransferase (C16:0) | Glycerol 3-phosphate + Palmitoyl-ACP (n-C16:0ACP) => 1-hexadecanoyl-sn-glycerol 3-phosphate + Acyl carrier protein | cytosol | 2.3.1.15 | plsB [WP_006816679_1] or (acpP [WP_000103754_1] and plsB [WP_006816679_1]) | -
G3PAT161: Glycerol-3-phosphate acyltransferase (C16:1) | Glycerol 3-phosphate + Cis-hexadec-9-enoyl-[acyl-carrier protein] (n-C16:1) => 1-hexadec-9-enoyl-sn-glycerol 3-phosphate + Acyl carrier protein | cytosol | 2.3.1.15 | plsB [WP_006816679_1] or (acpP [WP_000103754_1] and plsB [WP_006816679_1]) | -
G3PAT180: Glycerol-3-phosphate acyltransferase (C18:0) | Glycerol 3-phosphate + Octadecanoyl-ACP (n-C18:0ACP) => 1-octadecanoyl-sn-glycerol 3-phosphate + Acyl carrier protein | cytosol | 2.3.1.15 | plsB [WP_006816679_1] or (acpP [WP_000103754_1] and plsB [WP_006816679_1]) | -
G3PAT181: Glycerol-3-phosphate acyltransferase (C18:1) | Glycerol 3-phosphate + Cis-octadec-11-enoyl-[acyl-carrier protein] (n-C18:1) => 1-octadec-11-enoyl-sn-glycerol 3-phosphate + Acyl carrier protein | cytosol | 2.3.1.15 | plsB [WP_006816679_1] or (acpP [WP_000103754_1] and plsB [WP_006816679_1]) | -
G3PD1: Glycerol-3-phosphate dehydrogenase (NAD) | Glycerol 3-phosphate + NAD+ <=> Dihydroxyacetone phosphate + H+ + NADH | cytosol | 1.1.1.94 | WP_038254602.1 | -
G3PD2_1: Glycerol-3-phosphate dehydrogenase (NADP) | Dihydroxyacetone phosphate + H+ + NADPH => Glycerol 3-phosphate + NADP+ | cytosol | 1.1.1.94 | gpsA [WP_006817749_1] | -
GPDDA1pp: Glycerophosphodiester phosphodiesterase (Glycerophosphocholine) | Sn-Glycero-3-phosphocholine + H2O => Choline + Glycerol 3-phosphate + H+ | periplasm | 3.1.4.46 | WP_038256307.1 | -
GPDDA3: Glycerophosphodiester phosphodiesterase (Glycerophosphoserine) | Glycerophosphoserine + H2O => Glycerol 3-phosphate + H+ + L-Serine | cytosol | 3.1.4.46 | ugpQ [WP_038253860_1] or WP_038256307.1 | -
GPDDA3pp: Glycerophosphodiester phosphodiesterase (Glycerophosphoserine) | Glycerophosphoserine + H2O => Glycerol 3-phosphate + H+ + L-Serine | periplasm | 3.1.4.46 | WP_038256307.1 | -
GPDDA5: Glycerophosphodiester phosphodiesterase (Glycerophosphoinositol) | Sn-Glycero-3-phospho-1-inositol + H2O => Glycerol 3-phosphate + H+ + Myo-Inositol | cytosol | 3.1.4.44 | ugpQ [WP_038253860_1] or WP_038256307.1 | -
GPDDA5pp: Glycerophosphodiester phosphodiesterase (Glycerophosphoinositol) | Sn-Glycero-3-phospho-1-inositol + H2O => Glycerol 3-phosphate + H+ + Myo-Inositol | periplasm | 3.1.4.44 | WP_038256307.1 | -
LPLIPAL2A120: Lysophospholipase L2 (2-acylglycerophosphotidate, n-C12:0) | 2-dodecanoyl-sn-glycerol 3-phosphate + H2O => Dodecanoate (n-C12:0) + Glycerol 3-phosphate + 2 H+ | cytosol | 3.1.1.5 | pldB [WP_038252966_1] | -
LPLIPAL2A140: Lysophospholipase L2 (2-acylglycerophosphotidate, n-C14:0) | 2-tetradecanoyl-sn-glycerol 3-phosphate + H2O => Glycerol 3-phosphate + 2 H+ + Tetradecanoate (n-C14:0) | cytosol | 3.1.1.5 | pldB [WP_038252966_1] | -
LPLIPAL2A141: Lysophospholipase L2 (2-acylglycerophosphotidate, n-C14:1) | 2-tetradec-7-enoyl-sn-glycerol 3-phosphate + H2O => Glycerol 3-phosphate + 2 H+ + Tetradecenoate (n-C14:1) | cytosol | 3.1.1.5 | pldB [WP_038252966_1] | -